Naphthalene degradation in Nocardia brasiliensis
Subsystem of 37326.9 (emmamglass/ProbioticsAndWomensHealth), a genome-scale metabolic model of Nocardia brasiliensis. It holds 6 reactions and 21 genes.
The model file names no subsystems; reactions are grouped by the subsystem or pathway that their identifiers have in BiGG, VMH, KEGG or MetaCyc, so a group may be only a fragment of its pathway.
The model names genes by KEGG entries, such as bul:BW21_1944. These are probably homologs, not this organism's own genes.

reaction | equation | compartment | EC | gene rule | PMID
Alcohol:Nad+ Oxidoreductase | (2-Naphthyl)methanol + NAD <-> 2-Naphthaldehyde + NADH + H+ | cytosol | 1.1.1.1 | bul:BW21_1944 or nbr:O3I_034330 or nbr:O3I_017640 or bts:Btus_1061 or bts:Btus_1549 or btk:BT9727_0165 or nah:F5544_32240 or nbr:O3I_010385 or msm:MSMEG_6616 or bxe:Bxe_C1266 or bpe:BP0777 or hya:HY04AAS1_1631 | -
1-Hydroxymethylnaphthalene:Nad+ Oxidoreductase | 1-Naphthalenemethanol + NAD <-> 1-Naphthaldehyde + NADH + H+ | cytosol | 1.1.1.1 | bul:BW21_1944 or nbr:O3I_034330 or nbr:O3I_017640 or bts:Btus_1061 or bts:Btus_1549 or btk:BT9727_0165 or nah:F5544_32240 or nbr:O3I_010385 or msm:MSMEG_6616 or bxe:Bxe_C1266 or bpe:BP0777 or hya:HY04AAS1_1631 | -
Salicylate,Nadh:Oxygen Oxidoreductase (1-Hydroxylating,Decarboxylating) | m-Cresotic acid + NADH + O2 + 2 H+ -> 4-Methylcatechol + H2O + NAD + CO2 | cytosol | 1.14.13.1 | rid:RIdsm_03040 or psee:FRP1_25465 or rmb:K529_008920 or pmw:B2K_38935 or nbr:O3I_034090 or noz:DMB37_30695 or rhz:RHPLAN_43140 or aca:ACP_1941 | -
Salicylate,Nadh:Oxygen Oxidoreductase (1-Hydroxylating,Decarboxylating) | 3-Methylsalicylate + NADH + O2 + 2 H+ -> 3-Methylcatechol + H2O + NAD + CO2 | cytosol | 1.14.13.1 | rid:RIdsm_03040 or psee:FRP1_25465 or rmb:K529_008920 or pmw:B2K_38935 or nbr:O3I_034090 or noz:DMB37_30695 or rhz:RHPLAN_43140 or aca:ACP_1941 | -
Salicylate,Nadh:Oxygen Oxidoreductase (1-Hydroxylating,Decarboxylating) | 4-Hydroxymethylsalicylate + NADH + O2 + 2 H+ -> 4-Hydroxymethylcatechol + H2O + NAD + CO2 | cytosol | 1.14.13.1 | rid:RIdsm_03040 or psee:FRP1_25465 or rmb:K529_008920 or pmw:B2K_38935 or nbr:O3I_034090 or noz:DMB37_30695 or rhz:RHPLAN_43140 or aca:ACP_1941 | -
2-hydroxy-2H-chromene-2-carboxylate-(3E)-4-(2-hydroxyphenyl)-2-oxobut-3-enoate isomerase | trans-O-Hydroxybenzylidenepyruvate -> 2-Hydroxychromene-2-carboxylate | cytosol | 5.3.99.-, 5.99.1.4 | htq:FRZ44_46320 | -

Genes: bul:BW21_1944, nbr:O3I_034330, nbr:O3I_017640, bts:Btus_1061, bts:Btus_1549, btk:BT9727_0165, nah:F5544_32240, nbr:O3I_010385, msm:MSMEG_6616, bxe:Bxe_C1266, bpe:BP0777, hya:HY04AAS1_1631, rid:RIdsm_03040, psee:FRP1_25465, rmb:K529_008920, pmw:B2K_38935, nbr:O3I_034090, noz:DMB37_30695, rhz:RHPLAN_43140, aca:ACP_1941, htq:FRZ44_46320